MGYG000315127.gff (ParkinsonLab/ChickenGIT_modeling): pentose phosphate pathway (non-oxidative branch)
Organism: an organism or community that the file does not name
9 reactions and 1 gene.

1. D-Fructose 6-phosphate:D-glyceraldehyde-3-phosphate glycolaldehyde transferase, EC 2.2.1.1
   D-fructose-6-phosphate + Glyceraldehyde3-phosphate <-> D-Xylulose5-phosphate + D-Erythrose4-phosphate  (cytosol)
   Genes: MGYG000315127_3_7149_9104

2. Sedoheptulose-7-phosphate:D-glyceraldehyde-3-phosphate glycolaldehyde transferase, EC 2.2.1.1
   Glyceraldehyde3-phosphate + Sedoheptulose7-phosphate <-> ribose-5-phosphate + D-Xylulose5-phosphate  (cytosol)
   Genes: MGYG000315127_3_7149_9104

3. sedoheptulose-7-phosphate:D-glyceraldehyde-3-phosphate glycolaldehydetransferase, EC 2.2.1.1
   ribose-5-phosphate + Aminofructose 6-phosphate <-> Sedoheptulose7-phosphate + Iminoerythrose 4-phosphate  (cytosol)
   Genes: MGYG000315127_3_7149_9104

4. D-Sedoheptulose-7-phosphate:thiamin diphosphate glycolaldehydetransferase, EC 2.2.1.1
   Sedoheptulose7-phosphate + TPP <-> ribose-5-phosphate + 2-(1,2-Dihydroxyethyl)-TPP  (cytosol)
   Genes: MGYG000315127_3_7149_9104

5. D-xylulose-5-phosphate:thiamin diphosphate glycolaldehydetransferase, EC 2.2.1.1
   D-Xylulose5-phosphate + TPP <-> Glyceraldehyde3-phosphate + 2-(1,2-Dihydroxyethyl)-TPP  (cytosol)
   Genes: MGYG000315127_3_7149_9104

6. Sedoheptulose-7-phosphate:D-glyceraldehyde-3-phosphate glycolaldehyde transferase, EC 2.2.1.1
   Glyceraldehyde3-phosphate + Sedoheptulose7-phosphate <-> D-Xylulose5-phosphate + alpha-D-Ribose 5-phosphate  (cytosol)
   Genes: MGYG000315127_3_7149_9104

7. beta-D-Fructose 6-phosphate:D-glyceraldehyde-3-phosphate glycolaldehyde transferase, EC 2.2.1.1
   Glyceraldehyde3-phosphate + 6-O-phosphonato-beta-D-fructofuranose <-> D-Xylulose5-phosphate + D-Erythrose4-phosphate  (cytosol)
   Genes: MGYG000315127_3_7149_9104

8. sedoheptulose-7-phosphate:D-glyceraldehyde-3-phosphate glycolaldehydetransferase, EC 2.2.1.1
   Aminofructose 6-phosphate + alpha-D-Ribose 5-phosphate <-> Sedoheptulose7-phosphate + Iminoerythrose 4-phosphate  (cytosol)
   Genes: MGYG000315127_3_7149_9104

9. D-Sedoheptulose-7-phosphate:thiamin diphosphate glycolaldehydetransferase, EC 2.2.1.1
   Sedoheptulose7-phosphate + TPP <-> 2-(1,2-Dihydroxyethyl)-TPP + alpha-D-Ribose 5-phosphate  (cytosol)
   Genes: MGYG000315127_3_7149_9104